Exchange and demand reactions in an organism or community that the file does not name
Subsystem of sinusoidal_pressure_Nc20_v3 (jingyayeah/multiscale-galactose), a genome-scale metabolic model of an organism or community that the file does not name. It holds 2 reactions.

Boundary reactions, [PV] perivenious, leaves the system: [PV] substance S; [PV] product P.